# De Novo Triacylglycerol Biosynthesis TG(18:1(9Z)/20:0/22:0) (SMP0075235, PW076251)

Organism: Bos taurus
Category: Metabolic

## Summary
A triglyceride (TG, triacylglycerol, TAG, or triacylglyceride) is an ester derived from glycerol and three fatty acids. Triglycerides are the main constituents of body fat in humans and other animals, as well as vegetable fat. They are also present in the blood to enable the bidirectional transference of adipose fat and blood glucose from the liver, and are a major component of human skin oils (Wikipedia). De novo biosynthesis of triglycerides is also known as the phosphatidic acid pathway, and it is mainly associated with the liver and adipose tissue. All membrane-localized enzymes are coloured dark green in the image. First, dihydroxyacetone phosphate (or glycerone phosphate) from glycolysis is used by the cytosolic enzyme glycerol-3-phosphate dehydrogenase [NAD(+)] to synthesize sn-glycerol 3-phosphate. Second, the mitochondrial outer membrane enzyme glycerol-3-phosphate acyltransferase esterifies an acyl-group to the sn-1 position of sn-glycerol 3-phosphate to form 1-acyl-sn-glycerol 3-phosphate (lysophosphatidic acid or LPA). The next three steps are localized to the endoplasmic reticulum membrane. The enzyme 1-acyl-sn-glycerol-3-phosphate acyltransferase converts LPA into phosphatidic acid (1,2-diacyl-sn-glycerol 3-phosphate) by esterifying an acyl-group to the sn-2 position of the glycerol backbone. Next, magnesium-dependent phosphatidate phosphatase catalyzes the conversion of phosphatidic acid into diacylglycerol. Last, the enzyme diacylglycerol O-acyltransferase synthesizes triacylglycerol from diacylglycerol and a fatty acyl-CoA.

## Reactions and transport
1. NADH + Dihydroxyacetone phosphate + Hydrogen Ion => NAD + Glycerol 3-phosphate; catalysed by Glycerol-3-phosphate dehydrogenase [NAD(+)], cytoplasmic (GPD1)
2. Oleoyl-CoA + Glycerol 3-phosphate => Coenzyme A + LPA(18:1(9Z)/0:0); catalysed by Dihydroxyacetone phosphate acyltransferase (GNPAT)
3. Transport: LPA(18:1(9Z)/0:0) [Mitochondrial Outer Membrane] => LPA(18:1(9Z)/0:0) [Endoplasmic Reticulum Membrane]
4. Eicosanoyl-CoA + LPA(18:1(9Z)/0:0) => Coenzyme A + PA(18:1(9Z)/20:0); catalysed by 1-acyl-sn-glycerol-3-phosphate acyltransferase alpha (AGPAT1)
5. Water + PA(18:1(9Z)/20:0) => DG(18:1(9Z)/20:0/0:0) + Phosphate; catalysed by Lipin 1 (LPIN1)
6. DG(18:1(9Z)/20:0/0:0) + Docosanoyl-CoA => Coenzyme A + TG(18:1(9Z)/20:0/22:0); catalysed by Diacylglycerol O-acyltransferase 1 (DGAT1)

## Linked pathways
Glycolysis via Dihydroxyacetone phosphate

## Proteins
Glycerol-3-phosphate dehydrogenase [NAD(+)], cytoplasmic (GPD1, Q5EA88); Dihydroxyacetone phosphate acyltransferase (GNPAT, A4IF87); Lipin 1 (LPIN1, E1BPE8); Diacylglycerol O-acyltransferase 1 (DGAT1, Q8MK44); 1-acyl-sn-glycerol-3-phosphate acyltransferase alpha (AGPAT1, Q95JH2)

## Metabolites
Coenzyme A; DG(18:1(9Z)/20:0/0:0); Dihydroxyacetone phosphate; Docosanoyl-CoA; Eicosanoyl-CoA; Glycerol 3-phosphate; Hydrogen Ion; LPA(18:1(9Z)/0:0); NAD; NADH; Oleoyl-CoA; PA(18:1(9Z)/20:0); Phosphate; TG(18:1(9Z)/20:0/22:0); Water